KBase model GCF_001043175.1: Folate biosynthesis
Organism: Marinobacter psychrophilus
13 reactions and 11 genes.
The model file names no subsystems; reactions are grouped by the subsystem or pathway that their identifiers have in BiGG, VMH, KEGG or MetaCyc, so a group may be only a fragment of its pathway.

1. chorismate:L-glutamine aminotransferase (rxn01257_c0), EC 2.6.1.85
   L-Glutamine + Chorismate <-> L-Glutamate + ADC  (cytosol)
   Genes: ABA45_RS16600 or ABA45_RS16600 or ABA45_RS10155
   KEGG R01716

2. 7,8-dihydropteroate:L-glutamate ligase (ADP-forming) (rxn01603_c0), EC 6.3.2.12, 6.3.2.17
   ATP + L-Glutamate + Dihydropteroate -> ADP + Phosphate + H+ + Dihydrofolate  (cytosol)
   Genes: ABA45_RS10055
   KEGG R02237

3. Tetrahydrofolate:L-glutamate gamma-ligase (ADP-forming) (rxn00689_c0), EC 6.3.2.17
   ATP + L-Glutamate + Tetrahydrofolate -> ADP + Phosphate + H+ + THF-L-glutamate  (cytosol)
   Genes: ABA45_RS10055
   KEGG R00942

4. 4-amino-4-deoxychorismate pyruvate-lyase (rxn03841_c0), EC 4.1.3.38
   ADC -> Pyruvate + H+ + ABEE  (cytosol)
   Genes: ABA45_RS11570
   KEGG R05553

5. 2-amino-4-hydroxy-6-hydroxymethyl-7,8-dihydropteridine-diphosphate:4-aminobenzoate 2-amino-4-hydroxydihydropteridine-6-methenyltransferase (rxn02201_c0), EC 2.5.1.15
   ABEE + 2-Amino-4-hydroxy-6-hydroxymethyl-7-8-dihydropteridinediphosphate -> PPi + H+ + Dihydropteroate  (cytosol)
   Genes: ABA45_RS15830
   KEGG R03067

6. 2-amino-4-hydroxy-6-hydroxymethyl-7,8-dihydropteridine:4-aminobenzoate 2-amino-4-hydroxydihydropteridine-6-methenyltransferase (rxn02200_c0), EC 2.5.1.15
   ABEE + 6-hydroxymethyl dihydropterin <-> H2O + Dihydropteroate  (cytosol)
   Genes: ABA45_RS15830
   KEGG R03066

7. GTP 8,9-hydrolase (rxn00302_c0), EC 3.5.4.16
   H2O + GTP -> Formamidopyrimidine nucleoside triphosphate  (cytosol)
   Genes: ABA45_RS17310
   KEGG R00428

8. formamidopyrimidine nucleoside triphosphate amidohydrolase (rxn03419_c0), EC 3.5.4.16
   H2O + Formamidopyrimidine nucleoside triphosphate <-> Formate + H+ + 2,5-Diaminopyrimidine nucleoside triphosphate  (cytosol)
   Genes: ABA45_RS17310
   KEGG R05046

9. 2,5-Diaminopyrimidine nucleoside triphosphate mutase (rxn03421_c0), EC 3.5.4.16
   2,5-Diaminopyrimidine nucleoside triphosphate <-> 2,5-Diamino-6-(5'-triphosphoryl-3',4'-trihydroxy-2'-oxopentyl)- amino-4-oxopyrimidine  (cytosol)
   Genes: ABA45_RS17310
   KEGG R05048

10. 2-Amino-4-hydroxy-6-(erythro-1,2,3-trihydroxypropyl) dihydropteridine triphosphate hydrolase (rxn03174_c0), EC 3.5.4.16
   2,5-Diamino-6-(5'-triphosphoryl-3',4'-trihydroxy-2'-oxopentyl)- amino-4-oxopyrimidine -> H2O + 7,8-Dihydroneopterin 3'-triphosphate  (cytosol)
   Genes: ABA45_RS17310
   KEGG R04639

11. 2-Amino-4-hydroxy-6-(erythro-1,2,3-trihydroxypropyl) dihydropteridine triphosphate phosphohydrolase (alkaline optimum) (rxn03167_c0), EC 3.1.3.1
   3 H2O + 7,8-Dihydroneopterin 3'-triphosphate -> 3 Phosphate + 3 H+ + Dihydroneopterin  (cytosol)
   Genes: ABA45_RS08305 and ABA45_RS07590
   KEGG R04620

12. 2-amino-4-hydroxy-6-(D-erythro-1,2,3-trihydroxypropyl)-7,8-dihydropteridine glycolaldehyde-lyase (rxn02504_c0), EC 4.1.2.25
   Dihydroneopterin <-> Glycolaldehyde + 6-hydroxymethyl dihydropterin  (cytosol)
   Genes: ABA45_RS02935
   KEGG R03504

13. ATP:2-amino-4-hydroxy-6-hydroxymethyl-7,8-dihydropteridine 6'-pyrophosphotransferase (rxn02503_c0), EC 2.7.6.3
   ATP + 6-hydroxymethyl dihydropterin <-> AMP + H+ + 2-Amino-4-hydroxy-6-hydroxymethyl-7-8-dihydropteridinediphosphate  (cytosol)
   Genes: ABA45_RS02940 and ABA45_RS02960
   KEGG R03503

Genes: ABA45_RS15830, ABA45_RS02935, ABA45_RS17310, ABA45_RS02940, ABA45_RS02960, ABA45_RS08305, ABA45_RS07590, ABA45_RS11570, ABA45_RS16600, ABA45_RS10155, ABA45_RS10055